Cardiolipin Biosynthesis CL(8:0/15:0/i-19:0/24:0) (SMP0311072)

Organism: Mus musculus
Category: Metabolite Pathway / Metabolic

Description
Cardiolipin (CL) is an important component of the inner mitochondrial membrane where it constitutes about 20% of the total lipid composition. It is essential for the optimal function of numerous enzymes that are involved in mitochondrial energy metabolism (Wikipedia). Cardiolipin biosynthesis occurs mainly in the mitochondria, but there also exists an alternative synthesis route for CDP-diacylglycerol that takes place in the endoplasmic reticulum. This second route may supplement this pathway. All membrane-localized enzymes are coloured dark green in the image. First, dihydroxyacetone phosphate (or glycerone phosphate) from glycolysis is used by the cytosolic enzyme glycerol-3-phosphate dehydrogenase [NAD(+)] to synthesize sn-glycerol 3-phosphate. Second, the mitochondrial outer membrane enzyme glycerol-3-phosphate acyltransferase esterifies an acyl-group to the sn-1 position of sn-glycerol 3-phosphate to form 1-acyl-sn-glycerol 3-phosphate (lysophosphatidic acid or LPA). Third, the enzyme 1-acyl-sn-glycerol-3-phosphate acyltransferase converts LPA into phosphatidic acid (PA or 1,2-diacyl-sn-glycerol 3-phosphate) by esterifying an acyl-group to the sn-2 position of the glycerol backbone. PA is then transferred to the inner mitochondrial membrane to continue cardiolipin synthesis. Fourth, magnesium-dependent phosphatidate cytidylyltransferase catalyzes the conversion of PA into CDP-diacylglycerol. Fifth, CDP-diacylglycerol--glycerol-3-phosphate 3-phosphatidyltransferase synthesizes phosphatidylglycerophosphate (PGP). Sixth, phosphatidylglycerophosphatase and protein-tyrosine phosphatase dephosphorylates PGP to form phosphatidylglycerol (PG). Last, cardiolipin synthase catalyzes the synthesis of cardiolipin by transferring a phosphatidyl group from a second CDP-diacylglycerol to PG. It requires a divalent metal cation cofactor.

Reactions among these elements
1. Dihydroxyacetone phosphate + NADH => Glycerol 3-phosphate + NAD; catalyst: Glycerol-3-phosphate dehydrogenase [NAD(+)], cytoplasmic (Gpd1)
2. Octanoyl-CoA + Glycerol 3-phosphate => Coenzyme A + LysoPA(8:0/0:0); catalyst: Glycerol-3-phosphate acyltransferase (Gpam)
3. LysoPA(8:0/0:0) + Pentadecanoyl-CoA => Coenzyme A + PA(8:0/15:0); catalyst: 1-Acyl-sn-glycerol-3-phosphate acyltransferase epsilon

Proteins
Glycerol-3-phosphate dehydrogenase [NAD(+)], cytoplasmic (Gpd1, P13707); Glycerol-3-phosphate dehydrogenase [NAD(+)], cytoplasmic (Gpd1, Q5DTS5); 1-Acyl-sn-glycerol-3-phosphate acyltransferase epsilon (Agpat5, Q9D1E8); 1-acyl-sn-glycerol-3-phosphate acyltransferase epsilon (Agpat5, Q8CGN6); Phosphatidate cytidylyltransferase 2 (Cds2, Q99L43); Phosphatidate cytidylyltransferase 2 (Cds2, Q6NSU1); CDP-diacylglycerol--glycerol-3-phosphate 3-phosphatidyltransferase, mitochondrial (Pgs1, Q8BHF7); CDP-diacylglycerol--glycerol-3-phosphate 3-phosphatidyltransferase, mitochondrial (Pgs1, Q8R4R7); Phosphatidylglycerophosphatase and protein-tyrosine phosphatase 1 (Ptpmt1, Q66GT5); Phosphatidylglycerophosphatase and protein-tyrosine phosphatase 1 (Ptpmt1, Q9D622); Glycerol-3-phosphate acyltransferase; Cardiolipin synthase

Genes in the diagram
Gpam, Crls1

Metabolites
Coenzyme A; Cytidine monophosphate; Cytidine triphosphate; Dihydroxyacetone phosphate; Glycerol 3-phosphate; Hydrogen Ion; LysoPA(8:0/0:0); NAD; NADH; Octanoyl-CoA; PA(8:0/15:0); Pentadecanoyl-CoA; PG(16:0/16:0); Phosphate; Pyrophosphate; Water

References
PMID 3027100, PMID 3755721, PMID 3015943, PMID 1721057, PMID 16682971, PMID 16141072